Path2Models BMID000000141910: Polycyclic aromatic hydrocarbon degradation
Organism: Streptococcus mutans serotype c (strain NN2025)
4 reactions and 2 genes.
The model assigns no subsystems; reactions are grouped by the KEGG pathway of their KEGG reaction, so a group may be only a fragment of its pathway. Arrows are two-way because the pipeline did not curate directions.

reaction | equation | compartment | EC | gene rule | PMID
R05657 | 1-phenanthrol + CH3-R <=> L-argininium(1+) + 1-methoxyphenanthrene | intracellular | 2.1.1.- | SmuNN2025_0358 or SmuNN2025_0903 | -
R09180 | CH3-R + 1-Hydroxy-6-methoxypyrene <=> 1,6-Dimethoxypyrene + L-argininium(1+) | intracellular | 2.1.1.- | SmuNN2025_0358 or SmuNN2025_0903 | -
R09177 | H(+) + S-adenosyl-L-homocysteine + 1-Methoxypyrene <=> S-adenosyl-L-methionine + 1-Hydroxypyrene | intracellular | 2.1.1.- | SmuNN2025_0358 or SmuNN2025_0903 | -
Protocatechuate:oxygen 3,4-oxidoreductase (decyclizing) | 2 H(+) + 3-carboxy-cis,cis-muconate(3-) <=> 3,4-dihydroxybenzoate + dioxygen | intracellular | 1.13.11.3 | - | -

Genes: SmuNN2025_0358, SmuNN2025_0903